m9-EX_gal_e10.0-EX_thm_e20.0Context_Model (extrevaro/e-merlin): Threonine and Lysine Metabolism
Organism: Escherichia coli str. K-12 substr. MG1655
15 reactions and 17 genes.
The model file names no subsystems; reactions are grouped by the subsystem or pathway that their identifiers have in BiGG, VMH, KEGG or MetaCyc, so a group may be only a fragment of its pathway.

1. Aspartate kinase (ASPK), EC 2.7.2.4
   L-Aspartate + ATP C10H12N5O13P3 ⇌ 4-Phospho-L-aspartate + ADP C10H12N5O10P2  (cytosol)
   Genes: thrA [b0002] or metL [b3940] or lysC [b4024]

2. Aspartate-semialdehyde dehydrogenase (ASAD), EC 1.2.1.11
   L-Aspartate 4-semialdehyde + NADP+ + Phosphate ⇌ 4-Phospho-L-aspartate + H+ + NADPH  (cytosol)
   Genes: asd [b3433]

3. Aminopropanol dehydrogenase reversible (APPLDHr), EC 1.1.1.75, 2.3.1.37
   Aminoacetone + H+ + NADH ⇌ 1-Aminopropan-2-ol + NAD+  (cytosol)
   Genes: gldA [b3945]

4. Homoserine dehydrogenase (NADPH) (HSDy), EC 1.1.1.3
   L-Homoserine + NADP+ ⇌ L-Aspartate 4-semialdehyde + H+ + NADPH  (cytosol)
   Genes: thrA [b0002] or metL [b3940]

5. Dihydrodipicolinate synthase (DHDPS)
   L-Aspartate 4-semialdehyde + Pyruvate → 2,3-Dihydrodipicolinate + 2 H2O + H+  (cytosol)
   Genes: dapA [b2478]

6. Dihydrodipicolinate reductase (NADPH) (DHDPRy), EC 1.3.1.26
   2,3-Dihydrodipicolinate + H+ + NADPH → NADP+ + 2,3,4,5-Tetrahydrodipicolinate  (cytosol)
   Genes: dapB [b0031]

7. Tetrahydrodipicolinate succinylase (THDPS), EC 2.3.1.117
   H2O + Succinyl-CoA + 2,3,4,5-Tetrahydrodipicolinate → CoA + N-Succinyl-2-L-amino-6-oxoheptanedioate  (cytosol)
   Genes: dapD [b0166]

8. Succinyldiaminopimelate transaminase (SDPTA), EC 2.6.1.17
   2-Oxoglutarate + N-Succinyl-LL-2,6-diaminoheptanedioate ⇌ L-Glutamate + N-Succinyl-2-L-amino-6-oxoheptanedioate  (cytosol)
   Genes: argD [b3359]

9. Homoserine kinase (HSK), EC 2.7.1.39
   ATP C10H12N5O13P3 + L-Homoserine → ADP C10H12N5O10P2 + H+ + O-Phospho-L-homoserine  (cytosol)
   Genes: thrB [b0003]

10. Threonine synthase (THRS), EC 4.2.3.1
   H2O + O-Phospho-L-homoserine → Phosphate + L-Threonine  (cytosol)
   Genes: thrC [b0004]

11. Succinyl-diaminopimelate desuccinylase (SDPDS), EC 3.5.1.18
   H2O + N-Succinyl-LL-2,6-diaminoheptanedioate → LL-2,6-Diaminoheptanedioate + Succinate  (cytosol)
   Genes: dapE [b2472]

12. Diaminopimelate epimerase (DAPE), EC 5.1.1.7
   LL-2,6-Diaminoheptanedioate ⇌ Meso-2,6-Diaminoheptanedioate  (cytosol)
   Genes: dapF [b3809]

13. Diaminopimelate decarboxylase (DAPDC), EC 4.1.1.20
   Meso-2,6-Diaminoheptanedioate + H+ → CO2 + L-Lysine  (cytosol)
   Genes: lysA [b2838]

14. Lysine decarboxylase (LYSDC), EC 4.1.1.18
   H+ + L-Lysine → 1,5-Diaminopentane + CO2  (cytosol)
   Genes: ldcC [b0186] or cadA [b4131]

15. Phospho-L-threonine phosphatase (periplasmic) (PTHRpp), EC 3.1.3
   H2O + L-Threonine O-3-phosphate → Phosphate + L-Threonine  (periplasm)
   Genes: aphA [b4055]